Carbon fixation in photosynthetic organisms in Syntrophobotulus glycolicus (strain DSM 8271 / FlGlyR)
Subsystem of Path2Models BMID000000141320, a genome-scale metabolic model of Syntrophobotulus glycolicus (strain DSM 8271 / FlGlyR). It holds 19 reactions and 31 genes.
The model assigns no subsystems; reactions are grouped by the KEGG pathway of their KEGG reaction, so a group may be only a fragment of its pathway. Arrows are two-way because the pipeline did not curate directions.

- D-fructofuranose 1,6-bisphosphate(4-) <-> D-glyceraldehyde 3-phosphate + glycerone phosphate in the intracellular. D-fructose-1,6-bisphosphate D-glyceraldehyde-3-phosphate-lyase (glycerone-phosphate-forming) (EC 4.1.2.13), encoded by Sgly_3294 or MetaCyc_GHJ4_3359_MONOMER.
- H(+) + NADH(2-) + 3-phosphonato-D-glyceroyl phosphate(4-) <-> D-glyceraldehyde 3-phosphate + NAD(+) + phosphate in the intracellular. D-glyceraldehyde-3-phosphate:NAD+ oxidoreductase (phosphorylating) (EC 1.2.1.12, 1.2.1.13, 1.2.1.59), encoded by Sgly_1778 or MetaCyc_GHJ4_1807_MONOMER.
- glycerone phosphate <-> D-glyceraldehyde 3-phosphate in the intracellular. D-glyceraldehyde-3-phosphate aldose-ketose-isomerase (EC 5.3.1.1), encoded by Sgly_3213 or MetaCyc_GHJ4_3277_MONOMER.
- sedoheptulose 7-phosphate(2-) + D-glyceraldehyde 3-phosphate <-> D-xylulose 5-phosphate(2-) + D-ribose 5-phosphate in the intracellular. Sedoheptulose-7-phosphate:D-glyceraldehyde-3-phosphate glycolaldehyde transferase (EC 2.2.1.1), encoded by Sgly_2522 or Sgly_3251 or Sgly_3252 or MetaCyc_GHJ4_2582_MONOMER or MetaCyc_GHJ4_3315_MONOMER or MetaCyc_GHJ4_3316_MONOMER.
- D-ribulose 5-phosphate(2-) <-> D-ribose 5-phosphate in the intracellular. D-ribose-5-phosphate aldose-ketose-isomerase (EC 5.3.1.20, 5.3.1.6), encoded by Sgly_3284 or MetaCyc_GHJ4_3349_MONOMER.
- D-xylulose 5-phosphate(2-) <-> D-ribulose 5-phosphate(2-) in the intracellular. D-Ribulose-5-phosphate 3-epimerase (EC 5.1.3.1), encoded by Sgly_2332 or MetaCyc_GHJ4_2387_MONOMER.
- D-xylulose 5-phosphate(2-) + D-erythrose 4-phosphate(2-) <-> D-glyceraldehyde 3-phosphate + beta-D-fructofuranose 6-phosphate(2-) in the intracellular. D-Fructose 6-phosphate:D-glyceraldehyde-3-phosphate glycolaldehyde transferase (EC 2.2.1.1), encoded by Sgly_2522 or Sgly_3251 or Sgly_3252 or MetaCyc_GHJ4_2582_MONOMER or MetaCyc_GHJ4_3315_MONOMER or MetaCyc_GHJ4_3316_MONOMER.
- H(+) + 3-phosphonato-D-glyceroyl phosphate(4-) + NADPH <-> NADP(+) + D-glyceraldehyde 3-phosphate + phosphate in the intracellular. D-glyceraldehyde-3-phosphate:NADP+ oxidoreductase (phosphorylating) (EC 1.2.1.13, 1.2.1.59), encoded by Sgly_1778.
- H2O + acetyl phosphate(2-) + D-glyceraldehyde 3-phosphate <-> D-xylulose 5-phosphate(2-) + phosphate in the intracellular. D-Xylulose 5-phosphate D-glyceraldehyde-3-phosphate-lyase (adding phosphate; acetyl-phosphate-forming) (EC 4.1.2.22, 4.1.2.9), no gene assigned.
- CO(2) + pyruvate + NADPH <-> NADP(+) + (S)-malate in the intracellular. (S)-Malate:NADP+ oxidoreductase(oxaloacetate-decarboxylating) (EC 1.1.1.38, 1.1.1.39, 1.1.1.40, 4.1.1.3), encoded by MetaCyc_GHJ4_2227_MONOMER.
- NAD(+) + (S)-malate <-> NADH(2-) + CO(2) + pyruvate in the intracellular. (S)-malate:NAD+ oxidoreductase (decarboxylating) (EC 1.1.1.38, 1.1.1.39, 1.1.1.40, 4.1.1.3), encoded by Sgly_2190 or MetaCyc_GHJ4_2227_MONOMER.
- CO(2) + ADP + phosphoenolpyruvate <-> ATP + oxaloacetate in the intracellular. ATP:oxaloacetate carboxy-lyase (transphosphorylating;phosphoenolpyruvate-forming) (EC 4.1.1.49), no gene assigned.
- oxaloacetate + L-glutamate <-> 2-oxoglutarate + L-aspartate(1-) in the intracellular. L-Aspartate:2-oxoglutarate aminotransferase (EC 2.6.1.1), encoded by Sgly_0435 or Sgly_0461 or MetaCyc_GHJ4_460_MONOMER or MetaCyc_GHJ4_486_MONOMER or MetaCyc_GHJ4_1761_MONOMER.
- pyruvate + L-glutamate <-> 2-oxoglutarate + L-alanine zwitterion in the intracellular. L-Alanine:2-oxoglutarate aminotransferase (EC 2.6.1.2), encoded by Sgly_0435 or Sgly_0461.
- H(+) + NADH(2-) + oxaloacetate <-> NAD(+) + (S)-malate in the intracellular. (S)-malate:NAD+ oxidoreductase (EC 1.1.1.299, 1.1.1.37, 1.1.1.38), no gene assigned.
- pyruvate + ATP + phosphate <-> H(+) + diphosphate(3-) + AMP + phosphoenolpyruvate in the intracellular. ATP:pyruvate,phosphate phosphotransferase (EC 2.7.9.1), encoded by Sgly_2414 or MetaCyc_GHJ4_2472_MONOMER.
- H2O + D-fructofuranose 1,6-bisphosphate(4-) <-> beta-D-fructofuranose 6-phosphate(2-) + phosphate in the intracellular. D-Fructose-1,6-bisphosphate 1-phosphohydrolase (EC 3.1.3.11), encoded by Sgly_3292 or Sgly_0709 or Sgly_2073 or MetaCyc_GHJ4_3357_MONOMER.
- D-erythrose 4-phosphate(2-) + glycerone phosphate <-> sedoheptulose 1,7-bisphosphate(4-) in the intracellular. Sedoheptulose 1,7-bisphosphate D-glyceraldehyde-3-phosphate-lyase (EC 4.1.2.-, 4.1.2.13), encoded by Sgly_3294.
- 3-phosphonato-D-glyceroyl phosphate(4-) + ADP <-> 3-phospho-D-glycerate + ATP in the intracellular. ATP:3-phospho-D-glycerate 1-phosphotransferase (EC 2.7.2.3), encoded by Sgly_3214 or MetaCyc_GHJ4_3278_MONOMER.

Genes: Sgly_3294, MetaCyc_GHJ4_3359_MONOMER, Sgly_1778, MetaCyc_GHJ4_1807_MONOMER, Sgly_3213, MetaCyc_GHJ4_3277_MONOMER, Sgly_3292, Sgly_0709, Sgly_2073, MetaCyc_GHJ4_3357_MONOMER, Sgly_3214, MetaCyc_GHJ4_3278_MONOMER, Sgly_2522, Sgly_3251, Sgly_3252, MetaCyc_GHJ4_2582_MONOMER, MetaCyc_GHJ4_3315_MONOMER, MetaCyc_GHJ4_3316_MONOMER, Sgly_3284, MetaCyc_GHJ4_3349_MONOMER, Sgly_2332, MetaCyc_GHJ4_2387_MONOMER, Sgly_0435, Sgly_0461, MetaCyc_GHJ4_460_MONOMER, MetaCyc_GHJ4_486_MONOMER, MetaCyc_GHJ4_1761_MONOMER, Sgly_2414, MetaCyc_GHJ4_2472_MONOMER, Sgly_2190, MetaCyc_GHJ4_2227_MONOMER